One subsystem of AGORA2 Campylobacter jejuni subsp jejuni 55037, a genome-scale metabolic model of Campylobacter jejuni subsp jejuni 55037, version 2.01: 11 reactions and 11 genes.

1. 3,4-Dihydroxy-2-butanone-4-phosphate synthase, EC 4.1.99.12
   D-ribulose 5-phosphate(2-) → 3,4-dihydroxy-2-butanone 4-phosphate + Formate + H+  (cytosol)
   Genes: 889218.3.797_6.peg

2. riboflavin synthase, EC 2.5.1.9
   4-(1-D-Ribitylamino)-5-aminouracil + 3,4-dihydroxy-2-butanone 4-phosphate → 6,7-Dimethyl-8-(1-D-ribityl)lumazine + 2 H2O + phosphate  (cytosol)
   Genes: 889218.3.1049_8.peg

3. riboflavin synthase, EC 2.5.1.9
   2 6,7-Dimethyl-8-(1-D-ribityl)lumazine → 4-(1-D-Ribitylamino)-5-aminouracil + Riboflavin  (cytosol)
   Genes: 889218.3.575_10.peg

4. Riboflavin Kinase, EC 2.7.1.26
   ATP + Riboflavin → ADP + FMN + H+  (cytosol)
   Genes: 889218.3.8_17_19.peg

5. FMN Adenylyltransferase, EC 2.7.7.2
   ATP + FMN + H+ → FAD + Diphosphate  (cytosol)
   Genes: 889218.3.8_17_19.peg

6. diaminohydroxyphosphoribosylaminopryrimidine deaminase (25drapp), EC 3.5.4.26
   2,5-Diamino-6-(ribosylamino)-4-(3H)-pyrimidinone 5-phosphate + H2O + H+ → 5-Amino-6-(5-phosphoribosylamino)uracil + Ammonium  (cytosol)
   Genes: 889218.3."1333_2_5.peg or 889218.3.278_4".peg

7. 5-amino-6-(5-phosphoribosylamino)uracil reductase, EC 1.1.1.193
   5-Amino-6-(5-phosphoribosylamino)uracil + H+ + NADPH → 5-Amino-6-(5-phosphoribitylamino)uracil + NADP+  (cytosol)
   Genes: 889218.3.1333_2_5.peg

8. pyrimidine phosphatase, EC 3.1.3.-
   5-Amino-6-(5-phosphoribitylamino)uracil + H2O → 4-(1-D-Ribitylamino)-5-aminouracil + phosphate  (cytosol)

9. GTP cyclohydrolase II, EC 3.5.4.25
   GTP + 3 H2O → 2,5-Diamino-6-hydroxy-4-(5-phosphoribosylamino)-pyrimidine + Formate + 2 H+ + Diphosphate  (cytosol)
   Genes: 889218.3."1368.peg or 889218.3.797_6".peg

10. diaminohydroxyphosphoribosylaminopyrimidine deaminase, EC 3.5.4.26
   2,5-Diamino-6-hydroxy-4-(5-phosphoribosylamino)-pyrimidine + H2O + H+ → 5-Amino-6-(5-phosphoribosylamino)uracil + Ammonium  (cytosol)
   Genes: CJE12_RS01565 and CJE12_RS01565

11. GTP diphosphokinase, EC 2.7.6.5
   ATP + GTP → AMP + Guanosine 3-diphosphate 5-triphosphate + H+  (cytosol)
   Genes: CJE12_RS07785

Genes: 889218.3.1333_2_5.peg, 889218.3.797_6.peg, CJE12_RS01565, 889218.3."1333_2_5.peg, 889218.3.278_4".peg, 889218.3.8_17_19.peg, 889218.3."1368.peg, 889218.3.797_6".peg, CJE12_RS07785, 889218.3.1049_8.peg, 889218.3.575_10.peg

Subsystem: Vitamin B2 metabolism